Glycolysis / Gluconeogenesis - Staphylococcus aureus subsp. aureus FDAARGOS_5
KEGG pathway sauf00010
Organism: Staphylococcus aureus subsp. aureus FDAARGOS_5 (Prokaryotes > Bacteria > Bacilli > Staphylococcus)
Genes are placed on KEGG's reference pathway by orthology. The organism may not use every step.
Class: Metabolism > Carbohydrate metabolism

[Glycolysis (Embden-Meyerhof pathway), glucose => pyruvate (module M00001, complete in this genome)]
1) alpha-D-Glucose => alpha-D-Glucose 6-phosphate. ATP + alpha-D-Glucose <=> ADP + alpha-D-Glucose 6-phosphate (R01786, EC 2.7.1.2). Catalysed by glucokinase: X998_1573.
2) alpha-D-Glucose 6-phosphate <=> D-Fructose 6-phosphate (R13199, EC 5.3.1.9). Catalysed by glucose-6-phosphate isomerase: X998_0940.
3) D-Fructose 6-phosphate => D-Fructose 1,6-bisphosphate. ATP + D-Fructose 6-phosphate <=> ADP + D-Fructose 1,6-bisphosphate (R00756, EC 2.7.1.11). Catalysed by 6-phosphofructokinase 1: pfkA (X998_1714).
4) D-Fructose 1,6-bisphosphate <=> Glycerone phosphate + D-Glyceraldehyde 3-phosphate (R01068, EC 4.1.2.13). Catalysed by fructose-bisphosphate aldolase, class I: X998_2588; fructose-bisphosphate aldolase, class II: fba (X998_2104).
5) Glycerone phosphate <=> D-Glyceraldehyde 3-phosphate. D-Glyceraldehyde 3-phosphate <=> Glycerone phosphate (R01015, EC 5.3.1.1). Catalysed by triosephosphate isomerase (TIM): X998_0822.
6) D-Glyceraldehyde 3-phosphate <=> 3-Phospho-D-glyceroyl phosphate. D-Glyceraldehyde 3-phosphate + Orthophosphate + NAD+ <=> 3-Phospho-D-glyceroyl phosphate + NADH + H+ (R01061, EC 1.2.1.12, 1.2.1.59). Catalysed by glyceraldehyde 3-phosphate dehydrogenase (phosphorylating): gap (X998_0820); glyceraldehyde-3-phosphate dehydrogenase (NAD(P)+) (phosphorylating): gap (X998_1701). Alternatively: D-Glyceraldehyde 3-phosphate + Orthophosphate + NADP+ <=> 3-Phospho-D-glyceroyl phosphate + NADPH + H+ (R01063, EC 1.2.1.59). Catalysed by glyceraldehyde-3-phosphate dehydrogenase (NAD(P)+) (phosphorylating): gap.
7) 3-Phospho-D-glyceroyl phosphate <=> 3-Phospho-D-glycerate. ATP + 3-Phospho-D-glycerate <=> ADP + 3-Phospho-D-glyceroyl phosphate (R01512, EC 2.7.2.3). Catalysed by phosphoglycerate kinase: pgk (X998_0821).
8) 3-Phospho-D-glycerate <=> 2-Phospho-D-glycerate. 2-Phospho-D-glycerate <=> 3-Phospho-D-glycerate (R01518, EC 5.4.2.11, 5.4.2.12). Catalysed by 2,3-bisphosphoglycerate-dependent phosphoglycerate mutase: X998_0433, gpmA (X998_2401); 2,3-bisphosphoglycerate-independent phosphoglycerate mutase: X998_0823.
9) 2-Phospho-D-glycerate <=> Phosphoenolpyruvate. 2-Phospho-D-glycerate <=> Phosphoenolpyruvate + H2O (R00658, EC 4.2.1.11). Catalysed by enolase 1/2/3: X998_0824.
10) Phosphoenolpyruvate => Pyruvate. ATP + Pyruvate <=> ADP + Phosphoenolpyruvate (R00200, EC 2.7.1.40). Catalysed by pyruvate kinase: pyk (X998_1713).

[Gluconeogenesis, oxaloacetate => fructose-6P (module M00003, complete in this genome)]
1) Oxaloacetate => Phosphoenolpyruvate. ATP + Oxaloacetate <=> ADP + Phosphoenolpyruvate + CO2 (R00341, EC 4.1.1.49). Catalysed by phosphoenolpyruvate carboxykinase (ATP): pckA (X998_1804).
2) Phosphoenolpyruvate <=> 2-Phospho-D-glycerate. Reaction R00658 (X998_0824), as in step 9 of module M00001.
3) 2-Phospho-D-glycerate <=> 3-Phospho-D-glycerate. Reaction R01518 (X998_0433, gpmA, X998_0823), as in step 8 of module M00001.
4) 3-Phospho-D-glycerate <=> 3-Phospho-D-glyceroyl phosphate. Reaction R01512 (pgk), as in step 7 of module M00001.
5) 3-Phospho-D-glyceroyl phosphate <=> D-Glyceraldehyde 3-phosphate. Reaction R01061 (gap), as in step 6 of module M00001. Alternatively: Reaction R01063 (gap), as in step 6 of module M00001.
6) D-Glyceraldehyde 3-phosphate <=> Glycerone phosphate. Reaction R01015 (X998_0822), as in step 5 of module M00001.
7) Glycerone phosphate + D-Glyceraldehyde 3-phosphate <=> D-Fructose 1,6-bisphosphate. Reaction R01068 (X998_2588, fba), as in step 4 of module M00001.
8) D-Fructose 1,6-bisphosphate => D-Fructose 6-phosphate. D-Fructose 1,6-bisphosphate + H2O <=> D-Fructose 6-phosphate + Orthophosphate (R00762, EC 3.1.3.11). Catalysed by fructose-1,6-bisphosphatase III: X998_2499.

[Pyruvate oxidation, pyruvate => acetyl-CoA (module M00307, complete in this genome)]
1) Pyruvate + Thiamin diphosphate => 2-(alpha-Hydroxyethyl)thiamine diphosphate. Pyruvate + Thiamin diphosphate <=> 2-(alpha-Hydroxyethyl)thiamine diphosphate + CO2 (R00014, EC 1.2.4.1). Catalysed by pyruvate dehydrogenase E1 component subunit alpha: pdhA (X998_1091); pyruvate dehydrogenase E1 component subunit beta: X998_1092.
2) 2-(alpha-Hydroxyethyl)thiamine diphosphate + Enzyme N6-(lipoyl)lysine <=> [Dihydrolipoyllysine-residue acetyltransferase] S-acetyldihydrolipoyllysine + Thiamin diphosphate (R03270, EC 1.2.4.1). Catalysed by pyruvate dehydrogenase E1 component subunit alpha: pdhA; pyruvate dehydrogenase E1 component subunit beta: X998_1092.
3) [Dihydrolipoyllysine-residue acetyltransferase] S-acetyldihydrolipoyllysine <=> Acetyl-CoA + Enzyme N6-(dihydrolipoyl)lysine. Acetyl-CoA + Enzyme N6-(dihydrolipoyl)lysine <=> CoA + [Dihydrolipoyllysine-residue acetyltransferase] S-acetyldihydrolipoyllysine (R02569, EC 2.3.1.12). Catalysed by pyruvate dehydrogenase E2 component (dihydrolipoyllysine-residue acetyltransferase): X998_1093.
* Alternative to steps 1-3: Pyruvate => Acetyl-CoA. Pyruvate + CoA + NAD+ <=> Acetyl-CoA + CO2 + NADH + H+ (R00209, EC 1.2.1.104). Catalysed by pyruvate dehydrogenase E1 component subunit alpha: pdhA; pyruvate dehydrogenase E1 component subunit beta: X998_1092; dihydrolipoyl dehydrogenase: lpdA (X998_1094), lpdA (X998_1530); pyruvate dehydrogenase E2 component (dihydrolipoyllysine-residue acetyltransferase): X998_1093. Alternatively: 2 Reduced ferredoxin + Acetyl-CoA + CO2 + 2 H+ <=> 2 Oxidized ferredoxin + Pyruvate + CoA (R01196, EC 1.2.7.11). Catalysed by 2-oxoglutarate/2-oxoacid ferredoxin oxidoreductase subunit alpha: X998_1292; 2-oxoglutarate/2-oxoacid ferredoxin oxidoreductase subunit beta: X998_1293.
4) Enzyme N6-(dihydrolipoyl)lysine <=> Enzyme N6-(lipoyl)lysine. Enzyme N6-(dihydrolipoyl)lysine + NAD+ <=> Enzyme N6-(lipoyl)lysine + NADH + H+ (R07618, EC 1.8.1.4). Catalysed by dihydrolipoyl dehydrogenase: lpdA.

[Further reactions]
* alpha-D-Glucose <=> beta-D-Glucose (R01602, EC 5.1.3.3). Catalysed by aldose 1-epimerase: X998_2323.
* beta-D-Glucose => beta-D-Glucose 6-phosphate. ATP + beta-D-Glucose <=> ADP + beta-D-Glucose 6-phosphate (R01600, EC 2.7.1.2). Catalysed by glucokinase: X998_1573.
* alpha-D-Glucose 6-phosphate <=> beta-D-Glucose 6-phosphate (R02739, EC 5.3.1.9). Catalysed by glucose-6-phosphate isomerase: X998_0940.
* alpha-D-Glucose 6-phosphate <=> beta-D-Fructose 6-phosphate (R02740, EC 5.3.1.9). Catalysed by glucose-6-phosphate isomerase: X998_0940.
* Acetate => Acetyl-CoA. ATP + Acetate + CoA <=> AMP + Diphosphate + Acetyl-CoA (R00235, EC 6.2.1.1). Catalysed by acetyl-CoA synthetase: X998_1748, X998_2590.
* Acetaldehyde <=> Acetate. Acetaldehyde + NAD+ + H2O <=> Acetate + NADH + H+ (R00710, EC 1.2.1.3). Catalysed by aldehyde dehydrogenase (NAD+): X998_0150, X998_2101.
* (S)-Lactate <=> Pyruvate. (S)-Lactate + NAD+ <=> Pyruvate + NADH + H+ (R00703, EC 1.1.1.27). Catalysed by L-lactate dehydrogenase: X998_0216, X998_2584.
* Ethanol <=> Acetaldehyde. Ethanol + NAD+ <=> Acetaldehyde + NADH + H+ (R00754, EC 1.1.1.1). Catalysed by acetaldehyde dehydrogenase / alcohol dehydrogenase: X998_0131; alcohol dehydrogenase, propanol-preferring: X998_0655.
* D-Glucose 1-phosphate <=> alpha-D-Glucose 6-phosphate (R00959, EC 5.4.2.2). Catalysed by phosphoglucomutase: X998_2473.
* D-Glucose => alpha-D-Glucose 6-phosphate. Protein N(pi)-phospho-L-histidine + D-Glucose <=> Protein histidine + alpha-D-Glucose 6-phosphate (R02738, EC 2.7.1.199). Catalysed by sugar PTS system EIIA component: X998_1430; maltose/glucose PTS system EIICB component: X998_0218; glucose PTS system EIICBA or EIICB component: X998_0172, X998_2520.
* Salicin => Salicin 6-phosphate. Protein N(pi)-phospho-L-histidine + Salicin <=> Protein histidine + Salicin 6-phosphate (R04394, EC 2.7.1.-). Catalysed by sugar PTS system EIIA component: X998_1430.
* Salicin 6-phosphate => beta-D-Glucose 6-phosphate. Salicin 6-phosphate + H2O <=> Salicyl alcohol + beta-D-Glucose 6-phosphate (R05134, EC 3.2.1.86). Catalysed by 6-phospho-beta-glucosidase: X998_0242.
* Arbutin => Arbutin 6-phosphate. Protein N(pi)-phospho-L-histidine + Arbutin <=> Protein histidine + Arbutin 6-phosphate (R05132, EC 2.7.1.-). Catalysed by sugar PTS system EIIA component: X998_1430.
* Arbutin 6-phosphate => beta-D-Glucose 6-phosphate. Arbutin 6-phosphate + H2O <=> Hydroquinone + beta-D-Glucose 6-phosphate (R05133, EC 3.2.1.86). Catalysed by 6-phospho-beta-glucosidase: X998_0242.

[Modules complete in this genome]
* Glycolysis, core module involving three-carbon compounds (M00002)
* Gluconeogenesis, oxaloacetate => fructose-6P (M00003)
* Glycolysis (Embden-Meyerhof pathway), glucose => pyruvate (M00001)
* Pyruvate oxidation, pyruvate => acetyl-CoA (M00307)
